Transport, extracellular in Enterococcus faecium 1231408 (part 1 of 2)
Subsystem of AGORA2 Enterococcus faecium 1231408, a genome-scale metabolic model of Enterococcus faecium 1231408, version 2.01. It holds 158 reactions and 199 genes.

reaction | equation | compartment | EC | gene rule | PMID
1,2 diacylglycerol transport (extracellular to cytoplasm, n-C18:0) | 1,2-Diacyl-sn-glycerol (dioctadecanoyl, n-C18:0) [extracellular space] -> 1,2-Diacyl-sn-glycerol (dioctadecanoyl, n-C18:0) [cytosol] | several | - | - | -
1,5-Diaminopentane (cadaverine) export | 1,5-Diaminopentane [cytosol] -> 1,5-Diaminopentane [extracellular space] | several | - | - | -
2-Oxobutanoate transport via proton symport, reversible | 2-Oxobutanoate [extracellular space] + H+ [extracellular space] <-> 2-Oxobutanoate [cytosol] + H+ [cytosol] | several | - | - | -
Acetaldehyde Reversible Transport | Acetaldehyde [extracellular space] <-> Acetaldehyde [cytosol] | several | - | - | -
N-acetylglucosamine transport via proton symport irreversible | N-acetyl-D-glucosamine [extracellular space] + H+ [extracellular space] -> N-acetyl-D-glucosamine [cytosol] + H+ [cytosol] | several | - | - | -
N-Acetyl-D-glucosamine transport via PEP:Pyr PTS | N-acetyl-D-glucosamine [extracellular space] + Phosphoenolpyruvate [cytosol] -> N-acetyl-D-glucosamine 6-phosphate(2-) [cytosol] + Pyruvate [cytosol] | several | 2.7.1.69 | EFUG_RS13765 and (EFUG_RS19320 or EFUG_RS16135 or EFUG_RS19315 or EFUG_RS06775) and (EFUG_RS16135 or EFUG_RS19320 or EFUG_RS06775 or EFUG_RS19315) and unknown gene | -
R acetoin diffusion | (R)-Acetoin [extracellular space] <-> (R)-Acetoin [cytosol] | several | - | - | -
acetate transporter | Acetate [extracellular space] <-> Acetate [cytosol] | several | - | - | -
Adenosine Transport Cnt3 | Adenosine [extracellular space] + H+ [extracellular space] <-> Adenosine [cytosol] + H+ [cytosol] | several | - | - | -
Adenosylcobalamin transport via ABC system | Adenosylcobalamin [extracellular space] + ATP [cytosol] + H2O [cytosol] -> Adenosylcobalamin [cytosol] + ADP [cytosol] + H+ [cytosol] + phosphate [cytosol] | several | - | 565661.4.358_58.peg | -
L-alanyl-L-aspartate transport via ABC system | L-alanyl-L-aspartate [extracellular space] + ATP [cytosol] + H2O [cytosol] -> ADP [cytosol] + L-alanyl-L-aspartate [cytosol] + H+ [cytosol] + phosphate [cytosol] | several | - | (EFUG_RS11540 or EFUG_RS11885 or EFUG_RS15585) or (EFUG_RS11530 or EFUG_RS15575 or EFUG_RS11895) or (EFUG_RS15580 or EFUG_RS11880 or EFUG_RS11535) or (EFUG_RS15565 or EFUG_RS11900 or EFUG_RS11520 or EFUG_RS20505) | -
L-alanyl-L-glutamine transport via ABC system | L-alanyl-L-glutamine [extracellular space] + ATP [cytosol] + H2O [cytosol] -> ADP [cytosol] + L-alanyl-L-glutamine [cytosol] + H+ [cytosol] + phosphate [cytosol] | several | - | (EFUG_RS11885 or EFUG_RS11540 or EFUG_RS15585) or (EFUG_RS15575 or EFUG_RS11530 or EFUG_RS11895) or (EFUG_RS11880 or EFUG_RS11535 or EFUG_RS15580) or (EFUG_RS11520 or EFUG_RS11900 or EFUG_RS20505 or EFUG_RS15565) | -
L-alanyl-L-glutamate transport via ABC system | L-alanyl-L-glutamate [extracellular space] + ATP [cytosol] + H2O [cytosol] -> ADP [cytosol] + L-alanyl-L-glutamate [cytosol] + H+ [cytosol] + phosphate [cytosol] | several | - | (EFUG_RS11540 or EFUG_RS11885 or EFUG_RS15585) or (EFUG_RS11530 or EFUG_RS15575 or EFUG_RS11895) or (EFUG_RS15580 or EFUG_RS11880 or EFUG_RS11535) or (EFUG_RS15565 or EFUG_RS11520 or EFUG_RS11900 or EFUG_RS20505) | -
L-alanylglycine transport via ABC system | L-alanylglycine [extracellular space] + ATP [cytosol] + H2O [cytosol] -> ADP [cytosol] + L-alanylglycine [cytosol] + H+ [cytosol] + phosphate [cytosol] | several | - | (EFUG_RS15585 or EFUG_RS11885 or EFUG_RS11540) or (EFUG_RS11530 or EFUG_RS15575 or EFUG_RS11895) or (EFUG_RS11880 or EFUG_RS11535 or EFUG_RS15580) or (EFUG_RS15565 or EFUG_RS20505 or EFUG_RS11520 or EFUG_RS11900) | -
L-alanyl-L-histidine transport via ABC system | L-alanyl-L-histidine [extracellular space] + ATP [cytosol] + H2O [cytosol] -> ADP [cytosol] + L-alanyl-L-histidine [cytosol] + H+ [cytosol] + phosphate [cytosol] | several | - | (EFUG_RS15585 or EFUG_RS11540 or EFUG_RS11885) or (EFUG_RS11895 or EFUG_RS15575 or EFUG_RS11530) or (EFUG_RS11880 or EFUG_RS11535 or EFUG_RS15580) or (EFUG_RS15565 or EFUG_RS20505 or EFUG_RS11900 or EFUG_RS11520) | -
L-alanyl-L-leucine transport via ABC system | L-alanyl-L-leucine [extracellular space] + ATP [cytosol] + H2O [cytosol] -> ADP [cytosol] + L-alanyl-L-leucine [cytosol] + H+ [cytosol] + phosphate [cytosol] | several | - | (EFUG_RS15585 or EFUG_RS11540 or EFUG_RS11885) or (EFUG_RS15575 or EFUG_RS11530 or EFUG_RS11895) or (EFUG_RS15580 or EFUG_RS11880 or EFUG_RS11535) or (EFUG_RS15565 or EFUG_RS11520 or EFUG_RS11900 or EFUG_RS20505) | -
Transport of Alanine via Pat4 | L-alanine [extracellular space] <-> L-alanine [cytosol] | several | - | 565661.4.622.peg or 565661.4.1002.peg | -
L-alanyl-L-threonine transport via ABC system | L-alanyl-L-threonine [extracellular space] + ATP [cytosol] + H2O [cytosol] -> ADP [cytosol] + L-alanyl-L-threonine [cytosol] + H+ [cytosol] + phosphate [cytosol] | several | - | (EFUG_RS11885 or EFUG_RS11540 or EFUG_RS15585) or (EFUG_RS11895 or EFUG_RS15575 or EFUG_RS11530) or (EFUG_RS11535 or EFUG_RS11880 or EFUG_RS15580) or (EFUG_RS15565 or EFUG_RS11520 or EFUG_RS11900 or EFUG_RS20505) | -
arbutin transport via PEP:Pyr PTS | Arbutin [extracellular space] + Phosphoenolpyruvate [cytosol] -> Arbutin 6-phosphate [cytosol] + Pyruvate [cytosol] | several | - | (EFUG_RS11000 or EFUG_RS09830) and (EFUG_RS11000 or EFUG_RS09830) and EFUG_RS13765 and (EFUG_RS09830 or EFUG_RS11000) and unknown gene | -
L-arabinose transport via ABC system | L-arabinose [extracellular space] + ATP [cytosol] + H2O [cytosol] -> ADP [cytosol] + L-arabinose [cytosol] + H+ [cytosol] + phosphate [cytosol] | several | 3.6.3.17 | ((EFUG_RS18390 or EFUG_RS18645) and (EFUG_RS18650 or EFUG_RS18400) and (EFUG_RS18395 or EFUG_RS18640)) or EFUG_RS15630 or EFUG_RS07715 or EFUG_RS07720 or EFUG_RS07725 | -
L-arabinose transport via proton symport | L-arabinose [extracellular space] + H+ [extracellular space] <-> L-arabinose [cytosol] + H+ [cytosol] | several | - | EFUG_RS15270 | -
L arginine transport in via proton symport | L-arginine [extracellular space] + H+ [extracellular space] -> L-arginine [cytosol] + H+ [cytosol] | several | - | - | -
Y+Lat2 Utilized Transport | L-arginine [extracellular space] + Ornithine [cytosol] <-> L-arginine [cytosol] + Ornithine [extracellular space] | several | - | 565661.4.41.peg or 565661.4.527.peg or 565661.4.632.peg | -
arsenobetaine transport in via ABC system | Arsenobetaine [extracellular space] + ATP [cytosol] + H2O [cytosol] -> ADP [cytosol] + Arsenobetaine [cytosol] + H+ [cytosol] + phosphate [cytosol] | several | - | EFUG_RS16985 and EFUG_RS16990 and EFUG_RS16990 | -
Biotin transport via ABC system | ATP [cytosol] + Biotin [extracellular space] + H2O [cytosol] -> ADP [cytosol] + Biotin [cytosol] + H+ [cytosol] + phosphate [cytosol] | several | - | 565661.4.972_16.peg | -
Calcium transport via proton antiport, irreversible | calcium(2+) [extracellular space] + H+ [cytosol] -> calcium(2+) [cytosol] + H+ [extracellular space] | several | - | - | -
cadmium transport out via ABC system | ATP [cytosol] + Cadmium [cytosol] + H2O [cytosol] -> ADP [cytosol] + Cadmium [extracellular space] + H+ [cytosol] + phosphate [cytosol] | several | 3.6.3.3, 3.6.3.46 | EFUG_RS17750 or EFUG_RS13905 or EFUG_RS07855 or EFUG_RS17725 | -
cadmium transport out via antiport, reversible | Cadmium [cytosol] + H+ [extracellular space] + potassium [extracellular space] <-> Cadmium [extracellular space] + H+ [cytosol] + potassium [cytosol] | several | - | EFUG_RS13670 | -
potassium transport via uniport reversible (facilitated diffusion) | potassium [extracellular space] <-> potassium [cytosol] | several | - | - | -
potassium proton antiporter irreversible | H+ [extracellular space] + potassium [cytosol] -> H+ [cytosol] + potassium [extracellular space] | several | - | (EFUG_RS15420 or EFUG_RS10560) or EFUG_RS13650 | -
Zinc transport out via antiport | H+ [extracellular space] + potassium [extracellular space] + Zinc [cytosol] <-> H+ [cytosol] + potassium [cytosol] + Zinc [extracellular space] | several | - | EFUG_RS13670 | -
zinc transport via ABC system | ATP [cytosol] + H2O [cytosol] + Zinc [extracellular space] -> ADP [cytosol] + H+ [cytosol] + phosphate [cytosol] + Zinc [cytosol] | several | 3.6.3.5 | EFUG_RS16320 and EFUG_RS16315 and EFUG_RS16325 | -
cellobiose transport via PEPPyr PTS | cellobiose [extracellular space] + Phosphoenolpyruvate [cytosol] -> 6-Phospho-beta-D-glucosyl-(1,4)-D-glucose [cytosol] + Pyruvate [cytosol] | several | - | ((EFUG_RS18355 or EFUG_RS14345 or EFUG_RS13420) and (EFUG_RS18365 or EFUG_RS17050 or EFUG_RS14350 or EFUG_RS09845 or EFUG_RS14330 or EFUG_RS13425 or EFUG_RS06995 or EFUG_RS19345 or EFUG_RS09940 or EFUG_RS06790)) or (EFUG_RS18345 or EFUG_RS10815 or EFUG_RS14340 or EFUG_RS13415) | -
L-cysteinylglycine transport via ABC system | ATP [cytosol] + L-cysteinylglycine [extracellular space] + H2O [cytosol] -> ADP [cytosol] + L-cysteinylglycine [cytosol] + H+ [cytosol] + phosphate [cytosol] | several | - | (EFUG_RS15585 or EFUG_RS11885 or EFUG_RS11540) or (EFUG_RS11895 or EFUG_RS15575 or EFUG_RS11530) or (EFUG_RS11880 or EFUG_RS11535 or EFUG_RS15580) or (EFUG_RS11900 or EFUG_RS11520 or EFUG_RS20505 or EFUG_RS15565) | -
choline transport via ABC system | ATP [cytosol] + Choline [extracellular space] + H2O [cytosol] -> ADP [cytosol] + Choline [cytosol] + H+ [cytosol] + phosphate [cytosol] | several | - | EFUG_RS12395 and EFUG_RS12390 and EFUG_RS12385 and EFUG_RS12400 | -
choline transport via proton symport, reversible | Choline [extracellular space] + H+ [extracellular space] <-> Choline [cytosol] + H+ [cytosol] | several | - | EFUG_RS15430 | -
Choline ABC transport | ATP [cytosol] + Choline sulfate [extracellular space] + H2O [cytosol] -> ADP [cytosol] + Choline sulfate [cytosol] + H+ [cytosol] + phosphate [cytosol] | several | - | EFUG_RS12390 and EFUG_RS12385 and EFUG_RS12400 and EFUG_RS12395 | -
citrate transport in via proton symport | Citrate [extracellular space] + H+ [extracellular space] -> Citrate [cytosol] + H+ [cytosol] | several | - | WP_002312305.1 | -
CO2 Transporter via Diffusion | CO2 [extracellular space] <-> CO2 [cytosol] | several | - | - | -
cobalt transport in/out via permease (no H+) | Co2+ [cytosol] <-> Co2+ [extracellular space] | several | - | EFUG_RS13290 | -
L-carnitine transport via ABC system | ATP [cytosol] + L-Carnitine [extracellular space] + H2O [cytosol] -> ADP [cytosol] + L-Carnitine [cytosol] + H+ [cytosol] + phosphate [cytosol] | several | - | EFUG_RS12395 and EFUG_RS12400 and EFUG_RS12385 and EFUG_RS12390 | -
Crotono-betaine ABC transport | ATP [cytosol] + crotonobetaine [extracellular space] + H2O [cytosol] -> ADP [cytosol] + crotonobetaine [cytosol] + H+ [cytosol] + phosphate [cytosol] | several | - | EFUG_RS16985 and EFUG_RS16990 and EFUG_RS16990 | -
D-Alanine Transport via Proton Symport | D-alanine [extracellular space] + H+ [extracellular space] <-> D-alanine [cytosol] + H+ [cytosol] | several | - | EFUG_RS12205 or (EFUG_RS12205 and unknown gene) | -
Gemcitabine (2,2-difluorodeoxycytidine) Purine nucleoside ABC transporter | ATP [cytosol] + Gemcitabine [extracellular space] + H2O [cytosol] -> ADP [cytosol] + Gemcitabine [cytosol] + H+ [cytosol] + phosphate [cytosol] | several | - | - | -
2,2-Difluorodeoxyuridine export | 2,2-Difluorodeoxyuridine [cytosol] -> 2,2-Difluorodeoxyuridine [extracellular space] | several | - | - | -
L-Dopa/Dopamine antiport | L-dopa [extracellular space] + Dopamine [cytosol] <-> L-dopa [cytosol] + Dopamine [extracellular space] | several | - | 565661.4.1534.peg | -
L-Dopa/Dopamine antiport via Na+ and proton | L-dopa [extracellular space] + Dopamine [cytosol] + H+ [cytosol] + Sodium [extracellular space] <-> L-dopa [cytosol] + Dopamine [extracellular space] + H+ [extracellular space] + Sodium [cytosol] | several | - | 565661.4.1535.peg | -
Deoxyribose transport via ABC system | ATP [cytosol] + 2-deoxy-D-ribose [extracellular space] + H2O [cytosol] -> ADP [cytosol] + 2-deoxy-D-ribose [cytosol] + H+ [cytosol] + phosphate [cytosol] | several | - | unknown genes and EFUG_RS14915 and unknown gene | -
d_Serine transport via proton symport | H+ [extracellular space] + D-serine [extracellular space] <-> H+ [cytosol] + D-serine [cytosol] | several | - | EFUG_RS12205 | -
D-Lactate Transport via Proton Symport | H+ [extracellular space] + D-lactate [extracellular space] <-> H+ [cytosol] + D-lactate [cytosol] | several | - | - | -
ethanol reversible transport via proton symport | Ethanol [extracellular space] + H+ [extracellular space] <-> Ethanol [cytosol] + H+ [cytosol] | several | - | - | -
iron (II) transport via ABC system | ATP [cytosol] + Fe2+ [extracellular space] + H2O [cytosol] -> ADP [cytosol] + Fe2+ [cytosol] + H+ [cytosol] + phosphate [cytosol] | several | - | EFUG_RS16970 or feoB [WP_002287799.1] | -
iron (III) transport via ABC system | ATP [cytosol] + Fe3+ [extracellular space] + H2O [cytosol] -> ADP [cytosol] + Fe3+ [cytosol] + H+ [cytosol] + phosphate [cytosol] | several | 3.6.3.30 | - | -
Ferrichrome transport via ABC module | ATP [cytosol] + Ferrichrome [extracellular space] + H2O [cytosol] -> ADP [cytosol] + Ferrichrome [cytosol] + H+ [cytosol] + phosphate [cytosol] | several | - | EFUG_RS11945 and EFUG_RS11935 and EFUG_RS11950 | -
formate transport in via proton symport | Formate [extracellular space] + H+ [extracellular space] <-> Formate [cytosol] + H+ [cytosol] | several | - | EFUG_RS12085 | -
D-fructose transport via PEP:Pyr PTS | D-Fructose [extracellular space] + Phosphoenolpyruvate [cytosol] -> D-Fructose 1-phosphate [cytosol] + Pyruvate [cytosol] | several | - | unknown gene and (EFUG_RS17365 or EFUG_RS12990 or EFUG_RS12985) and EFUG_RS13765 and (EFUG_RS12990 or EFUG_RS17365) and (EFUG_RS12990 or EFUG_RS17365) | -
Transport of D-Fructose via Uniport | D-Fructose [extracellular space] <-> D-Fructose [cytosol] | several | - | - | -
Galactitol transport via PEP:Pyr PTS | galactitol [extracellular space] + Phosphoenolpyruvate [cytosol] -> Galactitol 1-phosphate [cytosol] + Pyruvate [cytosol] | several | - | unknown gene and (EFUG_RS06965 or EFUG_RS19215) and (EFUG_RS06960 or EFUG_RS19220) and (EFUG_RS06955 or EFUG_RS19210) and EFUG_RS13765 | -
D-galactose transport via ABC system | ATP [cytosol] + D-Galactose [extracellular space] + H2O [cytosol] -> ADP [cytosol] + D-Galactose [cytosol] + H+ [cytosol] + phosphate [cytosol] | several | 3.6.3.17 | - | -
Galactose Transport (Uniport) | D-Galactose [extracellular space] <-> D-Galactose [cytosol] | several | - | - | -
D-Galactose Transport via Proton Symport | D-Galactose [extracellular space] + 2 H+ [extracellular space] -> D-Galactose [cytosol] + 2 H+ [cytosol] | several | - | EFUG_RS15270 | -
D-glucosamine transport via PEP:Pyr PTS | D-Glucosamine [extracellular space] + Phosphoenolpyruvate [cytosol] -> D-Glucosamine 6-phosphate [cytosol] + Pyruvate [cytosol] | several | - | unknown gene and EFUG_RS13765 | -
gbbtn[c] ABC transport | ATP [cytosol] + gamma-butyrobetaine [extracellular space] + H2O [cytosol] -> ADP [cytosol] + gamma-butyrobetaine [cytosol] + H+ [cytosol] + phosphate [cytosol] | several | - | EFUG_RS16990 and EFUG_RS16985 and EFUG_RS16990 | -
D-glucose transport via ABC system | ATP [cytosol] + D-glucose [extracellular space] + H2O [cytosol] -> ADP [cytosol] + D-glucose [cytosol] + H+ [cytosol] + phosphate [cytosol] | several | 3.6.3.17 | ((EFUG_RS18390 or EFUG_RS18645) and (EFUG_RS18650 or EFUG_RS18400) and (EFUG_RS18640 or EFUG_RS18395)) or EFUG_RS15630 | -
D-glucose transport via PEP:Pyr PTS | D-glucose [extracellular space] + Phosphoenolpyruvate [cytosol] -> D-Glucose 6-phosphate [cytosol] + Pyruvate [cytosol] | several | - | unknown genes and EFUG_RS13765) or (EFUG_RS14760 and EFUG_RS14760) | -
L-glutamine transport via ABC system | ATP [cytosol] + L-glutamine [extracellular space] + H2O [cytosol] -> ADP [cytosol] + L-glutamine [cytosol] + H+ [cytosol] + phosphate [cytosol] | several | 3.6.3.21 | unknown genes and EFUG_RS08005 | -
4-aminobutyrate/glutamate antiport | 4-Aminobutanoate [cytosol] + L-glutamate [extracellular space] <-> 4-Aminobutanoate [extracellular space] + L-glutamate [cytosol] | several | - | EFUG_RS12680 or EFUG_RS08835 | -
Glycyl-L-asparagine transport via ABC system | ATP [cytosol] + Glycyl-L-asparagine [extracellular space] + H2O [cytosol] -> ADP [cytosol] + Glycyl-L-asparagine [cytosol] + H+ [cytosol] + phosphate [cytosol] | several | - | (EFUG_RS11540 or EFUG_RS11885 or EFUG_RS15585) or (EFUG_RS11895 or EFUG_RS11530 or EFUG_RS15575) or (EFUG_RS15580 or EFUG_RS11880 or EFUG_RS11535) or (EFUG_RS15565 or EFUG_RS20505 or EFUG_RS11900 or EFUG_RS11520) | -
Glycyl-L-aspartate transport via ABC system | ATP [cytosol] + Glycyl-L-aspartate [extracellular space] + H2O [cytosol] -> ADP [cytosol] + Glycyl-L-aspartate [cytosol] + H+ [cytosol] + phosphate [cytosol] | several | - | (EFUG_RS15585 or EFUG_RS11885 or EFUG_RS11540) or (EFUG_RS11895 or EFUG_RS15575 or EFUG_RS11530) or (EFUG_RS15580 or EFUG_RS11535 or EFUG_RS11880) or (EFUG_RS11900 or EFUG_RS11520 or EFUG_RS20505 or EFUG_RS15565) | -
Glycine betaine transport via ABC system | ATP [cytosol] + glycine betaine [extracellular space] + H2O [cytosol] -> ADP [cytosol] + glycine betaine [cytosol] + H+ [cytosol] + phosphate [cytosol] | several | - | (EFUG_RS16990 and EFUG_RS16990 and EFUG_RS16985) or EFUG_RS07465 or EFUG_RS07460 or EFUG_RS16985 | -
Gly-Cys ABC transporter | ATP [cytosol] + Gly-Cys [extracellular space] + H2O [cytosol] -> ADP [cytosol] + Gly-Cys [cytosol] + H+ [cytosol] + phosphate [cytosol] | several | - | (EFUG_RS15585 or EFUG_RS11540 or EFUG_RS11885) or (EFUG_RS11895 or EFUG_RS15575 or EFUG_RS11530) or (EFUG_RS11535 or EFUG_RS11880 or EFUG_RS15580) or (EFUG_RS15565 or EFUG_RS11520 or EFUG_RS11900 or EFUG_RS20505) | -
Glycerol Transport via Channel | Glycerol [cytosol] <-> Glycerol [extracellular space] | several | - | EFUG_RS19970 or EFUG_RS14585 | -
Glycyl-L-glutamine transport via ABC system | ATP [cytosol] + Glycyl-L-glutamine [extracellular space] + H2O [cytosol] -> ADP [cytosol] + Glycyl-L-glutamine [cytosol] + H+ [cytosol] + phosphate [cytosol] | several | - | (EFUG_RS11885 or EFUG_RS11540 or EFUG_RS15585) or (EFUG_RS11895 or EFUG_RS15575 or EFUG_RS11530) or (EFUG_RS11535 or EFUG_RS11880 or EFUG_RS15580) or (EFUG_RS20505 or EFUG_RS11900 or EFUG_RS11520 or EFUG_RS15565) | -
Glycyl-L-glutamate transport via ABC system | ATP [cytosol] + Glycyl-L-glutamate [extracellular space] + H2O [cytosol] -> ADP [cytosol] + Glycyl-L-glutamate [cytosol] + H+ [cytosol] + phosphate [cytosol] | several | - | (EFUG_RS15585 or EFUG_RS11885 or EFUG_RS11540) or (EFUG_RS11530 or EFUG_RS15575 or EFUG_RS11895) or (EFUG_RS15580 or EFUG_RS11535 or EFUG_RS11880) or (EFUG_RS11520 or EFUG_RS11900 or EFUG_RS20505 or EFUG_RS15565) | -
Transport of Glycylleucine by the Apical Pept1 Amino Acid Transporters | Glycylleucine [extracellular space] + H+ [extracellular space] -> Glycylleucine [cytosol] + H+ [cytosol] | several | - | (EFUG_RS11885 or EFUG_RS11540 or EFUG_RS15585) or (EFUG_RS11530 or EFUG_RS15575 or EFUG_RS11895) or (EFUG_RS15580 or EFUG_RS11880 or EFUG_RS11535) or (EFUG_RS20505 or EFUG_RS11900 or EFUG_RS11520 or EFUG_RS15565) | -
Glycyl-L-methionine transport via ABC system | ATP [cytosol] + Glycyl-L-methionine [extracellular space] + H2O [cytosol] -> ADP [cytosol] + Glycyl-L-methionine [cytosol] + H+ [cytosol] + phosphate [cytosol] | several | - | (EFUG_RS15585 or EFUG_RS11885 or EFUG_RS11540) or (EFUG_RS11530 or EFUG_RS15575 or EFUG_RS11895) or (EFUG_RS15580 or EFUG_RS11880 or EFUG_RS11535) or (EFUG_RS15565 or EFUG_RS11520 or EFUG_RS11900 or EFUG_RS20505) | -